Cardiolipin Biosynthesis CL(15:0/a-17:0/25:0/25:0) (SMP0222704)

Organism: Homo sapiens
Category: Metabolite Pathway / Metabolic

Reactions among these elements
1. Dihydroxyacetone phosphate + NADH => Glycerol 3-phosphate + NAD; catalyst: Glycerol-3-phosphate dehydrogenase [NAD(+)], cytoplasmic (GPD1)
2. CDP-DG(15:0/15:0) + Glycerol 3-phosphate => PGP(15:0/15:0) + Cytidine monophosphate; catalyst: CDP-diacylglycerol--glycerol-3-phosphate 3-phosphatidyltransferase, mitochondrial

Proteins
Glycerol-3-phosphate dehydrogenase [NAD(+)], cytoplasmic (GPD1, P21695); 1-Acyl-sn-glycerol-3-phosphate acyltransferase epsilon (AGPAT5, Q9NUQ2); Phosphatidate cytidylyltransferase 2 (CDS2, O95674); CDP-diacylglycerol--glycerol-3-phosphate 3-phosphatidyltransferase, mitochondrial (PGS1, Q32NB8); Phosphatidylglycerophosphatase and protein-tyrosine phosphatase 1 (PTPMT1, Q8WUK0); Cardiolipin synthase (CRLS1, Q9UJA2); Glycerol-3-phosphate acyltransferase

Genes in the diagram
GPAM

Metabolites
CDP-DG(15:0/15:0); Coenzyme A; Cytidine monophosphate; Cytidine triphosphate; Dihydroxyacetone phosphate; Glycerol 3-phosphate; Hydrogen Ion; LysoPA(15:0/0:0); NAD; NADH; Oleoyl-CoA; PA(15:0/15:0); PG(16:0/16:0); PGP(15:0/15:0); Phosphate; Pyrophosphate; Tetradecanoyl-CoA ; Water

Description
Cardiolipin (CL) is an important component of the inner mitochondrial membrane where it constitutes about 20% of the total lipid composition. It is essential for the optimal function of numerous enzymes that are involved in mitochondrial energy metabolism (Wikipedia). Cardiolipin biosynthesis occurs mainly in the mitochondria, but there also exists an alternative synthesis route for CDP-diacylglycerol that takes place in the endoplasmic reticulum. This second route may supplement this pathway. All membrane-localized enzymes are coloured dark green in the image. First, dihydroxyacetone phosphate (or glycerone phosphate) from glycolysis is used by the cytosolic enzyme glycerol-3-phosphate dehydrogenase [NAD(+)] to synthesize sn-glycerol 3-phosphate. Second, the mitochondrial outer membrane enzyme glycerol-3-phosphate acyltransferase esterifies an acyl-group to the sn-1 position of sn-glycerol 3-phosphate to form 1-acyl-sn-glycerol 3-phosphate (lysophosphatidic acid or LPA). Third, the enzyme 1-acyl-sn-glycerol-3-phosphate acyltransferase converts LPA into phosphatidic acid (PA or 1,2-diacyl-sn-glycerol 3-phosphate) by esterifying an acyl-group to the sn-2 position of the glycerol backbone. PA is then transferred to the inner mitochondrial membrane to continue cardiolipin synthesis. Fourth, magnesium-dependent phosphatidate cytidylyltransferase catalyzes the conversion of PA into CDP-diacylglycerol. Fifth, CDP-diacylglycerol--glycerol-3-phosphate 3-phosphatidyltransferase synthesizes phosphatidylglycerophosphate (PGP). Sixth, phosphatidylglycerophosphatase and protein-tyrosine phosphatase dephosphorylates PGP to form phosphatidylglycerol (PG). Last, cardiolipin synthase catalyzes the synthesis of cardiolipin by transferring a phosphatidyl group from a second CDP-diacylglycerol to PG. It requires a divalent metal cation cofactor.

References
PMID 16678169, PMID 21173190, PMID 22409430, PMID 18238778, PMID 16460752, PMID 24549054, PMID 7772607, PMID 14702039, PMID 17974005